Polyketide sugar unit biosynthesis in Streptomyces albus J1074
Subsystem of KEGG-2 (Salb-GEM), a genome-scale metabolic model of Streptomyces albus J1074. It holds 10 reactions and 10 genes.

1. dTTP:alpha-D-glucose-1-phosphate thymidylyltransferase (R02328), EC 2.7.7.24
   D-Glucose 1-phosphate + dTTP <=> Diphosphate + dTDP-glucose  (system)
   Genes: WP_003951756.1
   Note: Included by getKEGGModelFromOrganism (using HMMs)

2. dTDPglucose 4,6-hydro-lyase (R06513), EC 4.2.1.46
   dTDP-glucose <=> H2O + dTDP-4-oxo-6-deoxy-D-glucose  (system)
   Genes: WP_003951754.1
   Note: Included by getKEGGModelFromOrganism (using HMMs)

3. dTDP-4-dehydro-6-deoxy-alpha-D-glucopyranose hydro-lyase (dTDP-2,6-dideoxy-D-glycero-hex-2-enos-4-ulose-forming) (R05518), EC 4.2.1.159
   dTDP-4-oxo-6-deoxy-D-glucose <=> H2O + dTDP-3,4-dioxo-2,6-dideoxy-D-glucose  (system)
   Genes: WP_015506854.1
   Note: Included by getKEGGModelFromOrganism (using HMMs)

4. dTDP-4-oxo-2,6-dideoxy-D-allose:NADP+ 3-oxidoreductase (R11051), EC 1.1.1.-
   NADPH + H+ + dTDP-3,4-dioxo-2,6-dideoxy-D-glucose <=> NADP+ + dTDP-4-oxo-2,6-dideoxy-D-allose  (system)
   Genes: WP_003947229.1 or WP_003950037.1 or WP_003949557.1 or WP_003951775.1
   Note: Included by getKEGGModelFromOrganism (using HMMs)

5. dTDP-4-oxo-2,6-dideoxy-D-allose 5-epimerase (R06433), EC 5.1.3.-
   dTDP-4-oxo-2,6-dideoxy-D-allose <=> dTDP-4-oxo-2,6-dideoxy-L-mannose  (system)
   Genes: WP_003951777.1
   Note: Included by getKEGGModelFromOrganism (using HMMs)

6. S-adenosyl-L-methionine:dTDP-4-oxo-2,6-dideoxy-L-mannose 3-O-methyltransferase (R11041), EC 2.1.1.-
   S-Adenosyl-L-methionine + dTDP-4-oxo-2,6-dideoxy-L-mannose <=> S-Adenosyl-L-homocysteine + dTDP-3-O-methyl-4-oxo-2,6-dideoxy-L-mannose  (system)
   Genes: WP_015506844.1
   Note: Included by getKEGGModelFromOrganism (using HMMs)

7. dTDP-3-methyl-4-oxo-2,6-dideoxy-D-glucose 5-epimerase (R08934), EC 5.1.3.-
   dTDP-3-methyl-4-oxo-2,6-dideoxy-D-glucose <=> dTDP-3-methyl-4-oxo-2,6-dideoxy-L-allose  (system)
   Genes: WP_003951777.1
   Note: Included by getKEGGModelFromOrganism (using HMMs)

8. dTDP-6-deoxy-beta-L-talose 4-epimerase (R10279), EC 5.1.3.25
   dTDP-6-deoxy-beta-L-talose <=> dTDP-L-rhamnose  (system)
   Genes: WP_003949902.1
   Note: Included by getKEGGModelFromOrganism (using HMMs)

9. dTDP-3-N,N-dimethylamino-2,3,6-trideoxy-4-keto-D-glucose 5-epimerase (R11046), EC 5.1.3.-
   dTDP-3-N,N-dimethylamino-2,3,6-trideoxy-4-keto-D-glucose <=> dTDP-3-N,N-dimethylamino-4-oxo-2,3,6-trideoxy-L-allose  (system)
   Genes: WP_003951777.1
   Note: Included by getKEGGModelFromOrganism (using HMMs)

10. dTDP-4-oxo-2-deoxy-beta-L-xylose:NADP+ oxidoreductase (R11474), EC 1.1.1.-
   NADPH + H+ + dTDP-4-oxo-2-deoxy-alpha-D-pentos-2-ene <=> NADP+ + dTDP-4-oxo-2-deoxy-beta-L-xylose  (system)
   Genes: WP_003947229.1 or WP_003950037.1 or WP_003949557.1 or WP_003951775.1
   Note: Included by getKEGGModelFromOrganism (using HMMs)

Genes: WP_003951756.1, WP_015506854.1, WP_003951777.1, WP_003951754.1, WP_003949902.1, WP_015506844.1, WP_003947229.1, WP_003950037.1, WP_003949557.1, WP_003951775.1